Starch and sucrose metabolism in Escherichia coli KTE7
Subsystem of AGORA2 Escherichia coli KTE7, a genome-scale metabolic model of Escherichia coli KTE7, version 2.01. It holds 26 reactions and 28 genes.

- Maltose + maltotriose => D-glucose + Maltotetraose in the cytosol. Amylomaltase (maltotriose) (EC 2.4.1.25), encoded by WAW_RS03135. MetaNetX MNXR94163.
- Water + alpha-Methyl-D-glucoside <=> D-glucose + methanol in the cytosol. beta-glucosidase (methyl-alpha-D-glucoside) (EC 3.2.1.21), encoded by WP_000871492.1. MetaNetX MNXR94312.
- Water + beta-Methylglucoside <=> D-glucose + methanol in the cytosol. beta-glucosidase (EC 3.2.1.21), encoded by WP_000871492.1. MetaNetX MNXR94313.
- Maltose + hydrogenphosphate <=> beta D-Glucose 1-phosphate + D-glucose in the cytosol. Maltose phosphorylase (EC 2.4.1.8), encoded by WAW_RS14355 and WAW_RS14355. MetaNetX MNXR93724.
- hydrogenphosphate + Trehalose <=> beta D-Glucose 1-phosphate + D-glucose in the cytosol. alpha,alpha-Trehalose:orthophosphate beta-D-glucosyltransferase (EC 2.4.1.64), encoded by WAW_RS14355 and WAW_RS14355. MetaNetX MNXR93767.
- 2 Sucrose <=> 1F-beta-D-Fructosylsucrose + D-glucose in the cytosol. Sucrose:sucrose 1F-beta-D-fructosyltransferase, encoded by WP_001298298.1 or WAW_RS17600.
- Maltose + Maltotetraose => D-glucose + maltopentaose in the cytosol. Amylomaltase (maltotetraose) (EC 2.4.1.25), encoded by WAW_RS03135. MetaNetX MNXR94164.
- Maltose + maltopentaose => D-glucose + Maltohexaose in the cytosol. Amylomaltase (maltopentaose) (EC 2.4.1.25), encoded by WAW_RS03135. MetaNetX MNXR94165.
- Maltose + Maltohexaose => D-glucose + maltoheptaose in the cytosol. Amylomaltase (maltohexaose) (EC 2.4.1.25), encoded by WAW_RS03135. MetaNetX MNXR94166.
- maltoheptaose + hydrogenphosphate <=> D-Glucose 1-phosphate + Maltohexaose in the cytosol. Maltodextrin phosphorylase (maltoheptaose) (EC 2.4.1.1), encoded by WAW_RS03130 or WP_000081889.1. MetaNetX MNXR39736.
- 3-Phospho-D-glyceroyl phosphate + D-Glucose 1-phosphate => 3-Phospho-D-glycerate + Alpha-D-Glucose 1,6-bisphosphate in the cytosol. 3 phospho D glyceroyl phosphate alpha D glucose 1 phosphate 6 phosphotransferase, encoded by WAW_RS00570.
- 2 D-Glucose 1-phosphate + proton => Alpha-D-Glucose 1,6-bisphosphate + D-glucose in the cytosol. D Glucose 1 phosphate D glucose 1 phosphate 6 phosphotransferase irreversible, encoded by WP_001297976.1.
- maltopentaose + hydrogenphosphate <=> D-Glucose 1-phosphate + Maltotetraose in the cytosol. Maltodextrin phosphorylase (maltopentaose) (EC 2.4.1.1), encoded by WP_000081889.1 or WAW_RS03130. MetaNetX MNXR83380.
- Maltohexaose + hydrogenphosphate <=> D-Glucose 1-phosphate + maltopentaose in the cytosol. Maltodextrin phosphorylase (maltohexaose) (EC 2.4.1.1), encoded by WAW_RS03130 or WP_000081889.1. MetaNetX MNXR39735.
- cellobiose + Water => 2 D-glucose in the cytosol. 1,4-beta-D-Glucan glucohydrolase (EC 3.2.1.21), encoded by WP_000871492.1. MetaNetX MNXR6106.
- ATP + cellobiose => 6-Phospho-beta-D-glucosyl-(1,4)-D-glucose + ADP + proton in the cytosol. beta-glucoside kinase, cellobiose kinase, encoded by WP_001116600.1 or WAW_RS16855. MetaNetX MNXR26477.
- ADP alpha-D-glucoside(2-) => ADP + Glycogen + proton in the cytosol. glycogen synthase (ADPGlc) (EC 2.4.1.21), encoded by WAW_RS03030. MetaNetX MNXR80378.
- Glycogen + hydrogenphosphate => D-Glucose 1-phosphate in the cytosol. glycogen phosphorylase, encoded by (WP_000081889.1 or WAW_RS03130) or (WP_000993444.1 or WAW_RS03035). MetaNetX MNXR93939.
- Water + Maltose => 2 D-glucose in the cytosol. Alpha-Glucosidase (EC 3.2.1.20), encoded by WP_000695435.1 or WAW_RS20240. KEGG R00028; MetaNetX MNXR101350.
- Water + Maltose 6-phosphate => D-Glucose 6-phosphate + D-glucose in the cytosol. maltose-6-phosphate hydrolase (EC 3.2.1.122), no gene assigned. MetaNetX MNXR93691.
- D-Glucose 6-phosphate + UDPglucose => proton + alpha,alpha-Trehalose 6-phosphate + UDP in the cytosol. alpha,alpha-trehalose-phosphate synthase (UDP-forming) (EC 2.4.1.15), encoded by WAW_RS12055. MetaNetX MNXR69996.
- Water + alpha,alpha-Trehalose 6-phosphate => D-Glucose 6-phosphate + D-glucose in the cytosol. trehalose-6-phosphate hydrolase (EC 3.2.1.93), encoded by WAW_RS23210. MetaNetX MNXR93690.
- Water + alpha,alpha-Trehalose 6-phosphate => hydrogenphosphate + Trehalose in the cytosol. trehalose-phosphatase (EC 3.1.3.12), encoded by WAW_RS12050. MetaNetX MNXR5121.
- Water + Trehalose => 2 D-glucose in the cytosol. Alpha, Alpha-Trehalase (EC 3.2.1.28), encoded by (WAW_RS15555 or WP_000841739.1 or WP_000934214.1) or WAW_RS02535 or (WP_000945903.1 or WAW_RS13380). KEGG R06103; MetaNetX MNXR95163.
- Acetyl-CoA + Maltose <=> Acetyl-maltose + Coenzyme A in the cytosol. maltose O-acetyltransferase (EC 2.3.1.79), encoded by WP_000102543.1 or WAW_RS19965. MetaNetX MNXR3392.
- Water + UDPglucose => D-Glucose 1-phosphate + 2 proton + UMP in the cytosol. UDPglucose Pyrophosphohydrolase (EC 3.6.1.45, 3.6.1.8, 3.6.1.9), encoded by WAW_RS19860. KEGG R00287; MetaNetX MNXR105070.